A KEGG organism pathway
Organism: Haloarcula hispanica ATCC 33960 (Prokaryotes > Archaea > Methanobacteriota > Haloarcula)
Genes are placed on KEGG's reference pathway by orthology. The organism may not use every step.

Genes
  eno (HAH_0828): phosphopyruvate hydratase [K01689; EC 4.2.1.11]
  vacB (HAH_2566): ribonuclease R [K12573; EC 3.1.13.1]
  HAH_0837: hydrolase [K12574; EC 3.1.-.-]
  dnaK1 (HAH_0579): chaperone protein DnaK [K04043]
  dnaK2 (HAH_4198): chaperone protein DnaK [K04043]
  thsA1 (HAH_0157): thermosome alpha subunit [K04077; EC 5.6.1.7]
  thsB (HAH_0200): thermosome beta subunit [K04077; EC 5.6.1.7]
  thsA2 (HAH_2341): thermosome alpha subunit [K04077; EC 5.6.1.7]
  ppk (HAH_5251): polyphosphate kinase [K00937; EC 2.7.4.1]

The pathway described above: RNA degradation - Haloarcula hispanica ATCC 33960
KEGG pathway hhi03018
Class: Genetic Information Processing > Folding, sorting and degradation
